One subsystem of BiGGr 562_28203, a genome-scale metabolic model of Escherichia coli (genome 562.28203): 233 reactions and 176 genes (part 2 of 2).
The model file names no subsystems; reactions are grouped by the subsystem or pathway that their identifiers have in BiGG, VMH, KEGG or MetaCyc, so a group may be only a fragment of its pathway.

115. 2-hydroxy-6-ketononotrienedioate hydrolase, EC 3.7.1.14
   H2O + 2-hydroxy-6-oxonona-2,4,7-trienedioate -> fumarate(2-) + hydron + 2-oxopent-4-enoate  (cytosol)
   Genes: GAP

116. 2-oxopent-4-enoate hydratase, EC 4.2.1.80
   H2O + 2-oxopent-4-enoate -> (S)-4-hydroxy-2-oxopentanoate  (cytosol)
   Genes: GAP

117. 4-hydroxy-2-oxopentanoate aldolase, EC 4.1.2, 4.1.2.n4, 4.1.3.39
   (S)-4-hydroxy-2-oxopentanoate -> acetaldehyde + pyruvate  (cytosol)
   Genes: GAP

118. 2-hydroxy-6-ketonona-2,4-dienedioic acid hydrolase, EC 3.7.1.14
   H2O + 2-hydroxy-6-oxonona-2,4-dienedioate -> hydron + 2-oxopent-4-enoate + succinate(2-)  (cytosol)
   Genes: GAP

119. glucuronate isomerase (D-galacturonate), EC 5.3.1.12
   aldehydo-D-galacturonate <-> D-tagaturonate  (cytosol)
   Genes: KMDMHLFH_03336

120. trehalose-6-phosphate hydrolase, EC 3.2.1.122, 3.2.1.93
   H2O + alpha,alpha-trehalose 6-phosphate(2-) -> D-glucopyranose 6-phosphate(2-) + D-glucopyranose  (cytosol)
   Genes: KMDMHLFH_04560

121. Fructoselysine phosphate deglycase
   fructoselysine 6-phosphate(1-) + H2O <-> D-glucopyranose 6-phosphate(2-) + L-lysinium(1+)  (cytosol)
   Genes: GAP

122. trehalose-phosphatase, EC 3.1.3.12
   H2O + alpha,alpha-trehalose 6-phosphate(2-) -> phosphate + alpha,alpha-trehalose  (cytosol)
   Genes: KMDMHLFH_01916

123. alpha,alpha-trehalase, EC 3.2.1.28
   H2O + alpha,alpha-trehalose -> 2 D-glucopyranose  (cytosol)
   Genes: KMDMHLFH_03771

124. Maltodextrin phosphorylase (maltoheptaose)
   Maltoheptaose + phosphate <-> Maltohexaose + D-glucopyranose 1-phosphate(2-)  (cytosol)
   Genes: KMDMHLFH_03659

125. Maltodextrin phosphorylase (maltohexaose)
   Maltohexaose + phosphate <-> Maltopentaose + D-glucopyranose 1-phosphate(2-)  (cytosol)
   Genes: KMDMHLFH_03659

126. Maltodextrin glucosidase (maltopentaose)
   Maltopentaose + H2O -> Maltotetraose + D-glucopyranose  (cytosol)
   Genes: KMDMHLFH_00445

127. Maltodextrin glucosidase (maltotetraose)
   Maltotetraose + H2O -> Maltotriose + D-glucopyranose  (cytosol)
   Genes: KMDMHLFH_00445

128. Maltodextrin glucosidase (maltotriose)
   Maltotriose + H2O -> D-glucopyranose + maltose  (cytosol)
   Genes: KMDMHLFH_00445

129. Amylomaltase (maltopentaose)
   Maltopentaose + maltose -> Maltohexaose + D-glucopyranose  (cytosol)
   Genes: KMDMHLFH_03658

130. Maltodextrin glucosidase (maltohexaose)
   Maltohexaose + H2O -> Maltopentaose + D-glucopyranose  (cytosol)
   Genes: KMDMHLFH_00445

131. Maltodextrin phosphorylase (maltopentaose)
   Maltopentaose + phosphate <-> Maltotetraose + D-glucopyranose 1-phosphate(2-)  (cytosol)
   Genes: KMDMHLFH_03659

132. Amylomaltase (maltotetraose)
   Maltotetraose + maltose -> Maltopentaose + D-glucopyranose  (cytosol)
   Genes: KMDMHLFH_03658

133. Amylomaltase (maltohexaose)
   Maltohexaose + maltose -> Maltoheptaose + D-glucopyranose  (cytosol)
   Genes: KMDMHLFH_03658

134. Maltodextrin glucosidase (maltoheptaose)
   Maltoheptaose + H2O -> Maltohexaose + D-glucopyranose  (cytosol)
   Genes: KMDMHLFH_00445

135. Amylomaltase (maltotriose)
   Maltotriose + maltose -> Maltotetraose + D-glucopyranose  (cytosol)
   Genes: KMDMHLFH_03658

136. UDPglucose 4-epimerase, EC 5.1.3.2
   UDP-alpha-D-glucose(2-) <-> UDP-alpha-D-galactose(2-)  (cytosol)
   Genes: KMDMHLFH_00837

137. hexokinase (D-mannose:ATP), EC 2.7.1.1, 2.7.1.7
   ATP(4-) + D-mannopyranose -> ADP(3-) + hydron + alpha-D-mannose 6-phosphate(2-)  (cytosol)

138. phosphomannomutase, EC 5.4.2.8
   alpha-D-mannose 1-phosphate(2-) <-> alpha-D-mannose 6-phosphate(2-)  (cytosol)
   Genes: KMDMHLFH_02132

139. mannose 6-phosphate phosphatase
   H2O + alpha-D-mannose 6-phosphate(2-) -> D-mannopyranose + phosphate  (cytosol)
   Genes: KMDMHLFH_00900 or KMDMHLFH_01750 or KMDMHLFH_03964 or KMDMHLFH_04090

140. L-ribulokinase (L-ribulose), EC 2.7.1.16
   ATP(4-) + L-ribulose -> ADP(3-) + hydron + L-ribulose 5-phosphate(2-)  (cytosol)
   Genes: KMDMHLFH_00070

141. 2-dehydro-3-deoxygluconokinase, EC 2.7.1.178, 2.7.1.45
   2-dehydro-3-deoxy-D-gluconate + ATP(4-) -> 2-dehydro-3-deoxy-6-phosphonato-D-gluconate(3-) + ADP(3-) + hydron  (cytosol)
   Genes: KMDMHLFH_03780

142. Phosphofructokinase
   ATP(4-) + D-tagatopyranose 1-phosphate(2-) -> ADP(3-) + hydron + D-tagatofuranose 1,6-bisphosphate(4-)  (cytosol)
   Genes: KMDMHLFH_04198

143. fructose-1-phosphate kinase, EC 2.7.1.56
   ATP(4-) + beta-D-fructofuranose 1-phosphate(2-) -> ADP(3-) + beta-D-fructofuranose 1,6-bisphosphate(4-) + hydron  (cytosol)
   Genes: KMDMHLFH_02250

144. L-fuculokinase, EC 2.7.1.51
   ATP(4-) + L-fuculose -> ADP(3-) + L-fuculose 1-phosphate(2-) + hydron  (cytosol)
   Genes: KMDMHLFH_02894

145. N-acetyl-D-mannosamine kinase, EC 2.7.1.60
   N-acetyl-D-mannosamine + ATP(4-) -> N-acetyl-D-mannopyranosamine 6-phosphate(2-) + ADP(3-) + hydron  (cytosol)
   Genes: KMDMHLFH_03458

146. N-acetylmannosamine 6-phosphate epimerase, EC 5.1.3.9
   N-acetyl-D-mannopyranosamine 6-phosphate(2-) <-> N-acetyl-D-glucosamine 6-phosphate(2-)  (cytosol)
   Genes: KMDMHLFH_03459

147. N-acetylglucosamine-6-phosphate deacetylase, EC 3.5.1.25
   N-acetyl-D-glucosamine 6-phosphate(2-) + H2O -> acetate + alpha-D-glucosamine 6-phosphate(1-)  (cytosol)
   Genes: KMDMHLFH_00676

148. glucosamine-6-phosphate deaminase, EC 3.5.99.6
   alpha-D-glucosamine 6-phosphate(1-) + H2O -> beta-D-fructofuranose 6-phosphate(2-) + ammonium  (cytosol)
   Genes: KMDMHLFH_00677

149. 2-dehydro-3-deoxygalactonokinase, EC 2.7.1.178, 2.7.1.58
   2-dehydro-3-deoxy-D-galactonate + ATP(4-) -> 6-phosphonato-2-dehydro-3-deoxy-D-galactate(3-) + ADP(3-) + hydron  (cytosol)
   Genes: KMDMHLFH_04115

150. ribose 1-phosphokinase
   ATP(4-) + alpha-D-ribose 1-phosphate(2-) -> ADP(3-) + hydron + alpha-D-ribose 1,5-bisphosphate(4-)  (cytosol)

151. ribose-1,5-bisphosphokinase, EC 2.7.4.23
   ATP(4-) + alpha-D-ribose 1,5-bisphosphate(4-) -> ADP(3-) + 5-O-phosphonato-alpha-D-ribofuranosyl diphosphate(5-)  (cytosol)
   Genes: GAP

152. rhamnulokinase, EC 2.7.1.5
   ATP(4-) + L-rhamnulose -> ADP(3-) + hydron + L-rhamnulose 1-phosphate(2-)  (cytosol)
   Genes: KMDMHLFH_04184

153. L-xylulokinase, EC 2.7.1.53
   ATP(4-) + L-xylulose -> ADP(3-) + hydron + L-xylulose 5-phosphate(2-)  (cytosol)
   Genes: KMDMHLFH_00070 or KMDMHLFH_03838

154. Fructoselysine Kinase
   ATP(4-) + fructosyllysine(1+) -> ADP(3-) + fructoselysine 6-phosphate(1-) + hydron  (cytosol)
   Genes: GAP

155. Allose kinase, EC 2.7.1.55
   aldehydo-D-allose + ATP(4-) -> ADP(3-) + D-allose 6-phosphate(2-) + hydron  (cytosol)
   Genes: GAP

156. Allose 6-phosphate isomerase, EC 5.3.1.6
   D-allose 6-phosphate(2-) <-> D-psicose 6-phosphate(2-)  (cytosol)
   Genes: GAP

157. 6-deoxy-6-sulfofructose kinase
   ATP(4-) + 6-deoxy-6-sulfo-D-fructofuranose(1-) -> ADP(3-) + hydron + 6-deoxy-6-sulfo-D-fructofuranose 1-phosphate(3-)  (cytosol)
   Genes: KMDMHLFH_02860 and KMDMHLFH_04159

158. 6-deoxy-6-sulfofructose-1-phosphate aldolase
   6-deoxy-6-sulfo-D-fructofuranose 1-phosphate(3-) -> glycerone phosphate(2-) + 3-sulfolactaldehyde(1-)  (cytosol)
   Genes: GAP

159. ?-D-ribose 1-methylphosphonate 5-triphosphate synthase
   ATP(4-) + methylphosphonate(1-) -> adenine + alpha-D-ribose 1-methylphosphonate 5-triphosphate(5-)  (cytosol)
   Genes: GAP

160. RPnTP hydrolase
   H2O + alpha-D-ribose 1-methylphosphonate 5-triphosphate(5-) -> hydron + diphosphate(3-) + alpha-D-ribose 1-methylphosphonate 5-phosphate(3-)  (cytosol)
   Genes: GAP

161. carbon-phosphorous lyase
   alpha-D-ribose 1-methylphosphonate 5-phosphate(3-) -> methane + 5-phosphonato-alpha-D-ribose cyclic-1,2-phosphate(3-)  (cytosol)
   Genes: GAP

162. 5-phospho-?-D-ribosyl 1,2-cyclic phosphate phosphodiesterase
   H2O + 5-phosphonato-alpha-D-ribose cyclic-1,2-phosphate(3-) -> hydron + alpha-D-ribose 1,5-bisphosphate(4-)  (cytosol)
   Genes: GAP

163. arabinose-5-phosphate isomerase, EC 5.3.1.13
   D-ribulose 5-phosphate(2-) <-> aldehydo-D-arabinose 5-phosphate(2-)  (cytosol)
   Genes: KMDMHLFH_03439 or KMDMHLFH_02782 or (KMDMHLFH_02931 and KMDMHLFH_03164)

164. L-rhamnose isomerase, EC 5.3.1.14
   L-rhamnopyranose <-> L-rhamnulose  (cytosol)
   Genes: KMDMHLFH_04183

165. L(+)-tartrate dehydratase, EC 4.2.1.32
   L-tartrate(2-) -> H2O + oxaloacetate(2-)  (cytosol)
   Genes: KMDMHLFH_03306 and KMDMHLFH_03305

166. D-mannonate hydrolyase, EC 4.2.1.8
   D-mannonate -> 2-dehydro-3-deoxy-D-gluconate + H2O  (cytosol)
   Genes: KMDMHLFH_04712

167. altronate hydrolase, EC 4.2.1.7
   D-altronate -> 2-dehydro-3-deoxy-D-gluconate + H2O  (cytosol)
   Genes: KMDMHLFH_03335

168. b-galactosidase, EC 3.2.1.108, 3.2.1.23
   H2O + lactose -> alpha-D-galactose + D-glucopyranose  (cytosol)
   Genes: KMDMHLFH_00401

169. xylose isomerase, EC 5.3.1.5
   D-xylopyranose <-> D-xylulose  (cytosol)
   Genes: KMDMHLFH_03822

170. Phosphoglycolate phosphatase, EC 3.1.3.18
   2-phosphonatoglycolate(3-) + H2O -> glycolate + phosphate  (cytosol)
   Genes: KMDMHLFH_03622

171. Glycolate oxidase
   glycolate + ubiquinone-8 -> glyoxylate + ubiquinol-8  (cytosol)
   Genes: KMDMHLFH_03198 and KMDMHLFH_03197 and KMDMHLFH_03196

172. Glycolate oxidase
   glycolate + menaquinone-8 -> glyoxylate + menaquinol-8  (cytosol)
   Genes: KMDMHLFH_03198 and KMDMHLFH_03197 and KMDMHLFH_03196

173. Glycolate oxidase
   2-demethylmenaquinone-8 + glycolate -> 2-demethylmenaquinol-8 + glyoxylate  (cytosol)
   Genes: KMDMHLFH_03198 and KMDMHLFH_03197 and KMDMHLFH_03196

174. adenosine hydrolase, EC 3.2.2.1, 3.2.2.7, 3.2.2.8
   adenosine + H2O -> adenine + D-ribofuranose  (cytosol)
   Genes: KMDMHLFH_00035

175. L-arabinose isomerase, EC 5.3.1.4, 5.3.1.5
   aldehydo-L-arabinose <-> L-ribulose  (cytosol)
   Genes: KMDMHLFH_00069

176. a-galactosidase (melibiose), EC 3.2.1.20, 3.2.1.22
   H2O + melibiose -> alpha-D-galactose + D-glucopyranose  (cytosol)
   Genes: KMDMHLFH_04406

177. L-fucose isomerase, EC 5.3.1.3
   alpha-L-fucose <-> L-fuculose  (cytosol)
   Genes: KMDMHLFH_02893

178. L-ascorbate 6-phosphate lactonase
   L-ascorbate-6-phosphate + H2O -> 3-dehydro-L-gulonate 6-phosphate + hydron  (cytosol)
   Genes: KMDMHLFH_04508

179. N-acetylmuramate 6-phosphate hydrolase, EC 4.2.1.126
   N-acetyl-beta-muramate 6-phosphate + H2O -> N-acetyl-D-glucosamine 6-phosphate(2-) + (R)-lactate  (cytosol)
   Genes: KMDMHLFH_02492

180. Cytidine hydrolase, EC 3.2.2.3, 3.2.2.8
   cytidine + H2O -> cytosine + D-ribofuranose  (cytosol)
   Genes: KMDMHLFH_02244 or KMDMHLFH_00655 or KMDMHLFH_00035

181. Taurine dioxygenase, EC 1.14.11.17
   2-oxoglutarate(2-) + dioxygen + taurine -> ammonioacetaldehyde + CO2 + hydron + sulfite + succinate(2-)  (cytosol)
   Genes: KMDMHLFH_00413

182. phosphopentomutase 2 (deoxyribose), EC 5.4.2.7
   2-deoxy-alpha-D-ribose 1-phosphate(2-) <-> 2-deoxy-D-ribofuranose 5-phosphate(2-)  (cytosol)
   Genes: KMDMHLFH_04827

183. deoxyribose-phosphate aldolase, EC 4.1.2.4
   2-deoxy-D-ribofuranose 5-phosphate(2-) -> acetaldehyde + glyceraldehyde 3-phosphate(2-)  (cytosol)
   Genes: KMDMHLFH_04825

184. N-Acetylneuraminate lyase, EC 4.1.3.3
   N-acetyl-beta-neuraminate -> N-acetyl-D-mannosamine + pyruvate  (cytosol)
   Genes: KMDMHLFH_03461

185. glucarate dehydratase, EC 4.2.1.40
   D-glucarate(2-) -> 5-dehydro-4-deoxy-D-glucarate(2-) + H2O  (cytosol)
   Genes: KMDMHLFH_02879 or KMDMHLFH_02878

186. 5-dehydro-4-deoxyglucarate aldolase, EC 4.1.2.20
   5-dehydro-4-deoxy-D-glucarate(2-) -> 2-hydroxy-3-oxopropanoate + pyruvate  (cytosol)
   Genes: KMDMHLFH_03366

187. hydroxypyruvate isomerase, EC 5.3.1.22
   3-hydroxypyruvate <-> 2-hydroxy-3-oxopropanoate  (cytosol)
   Genes: KMDMHLFH_00551

188. Arbutin 6-phosphate glucohydrolase, EC 3.2.1.86
   arbutin 6-phosphate(2-) + H2O -> D-glucopyranose 6-phosphate(2-) + hydroquinone  (cytosol)
   Genes: KMDMHLFH_03002 or KMDMHLFH_03987 or KMDMHLFH_02790

189. Phytase (periplasm)
   6 H2O + myo-inositol hexakisphosphate(12-) -> myo-inositol + 6 phosphate  (periplasm)
   Genes: KMDMHLFH_01064

190. alpha,alpha-trehalase (periplasm), EC 3.2.1.28
   H2O + alpha,alpha-trehalose -> 2 D-glucopyranose  (periplasm)
   Genes: KMDMHLFH_01309

191. Lyxose isomerase, EC 5.3.1.-
   L-lyxopyranose -> L-xylulose  (cytosol)
   Genes: KMDMHLFH_04183

192. aldose-1-epimerase, EC 5.1.3.3
   beta-D-galactose -> alpha-D-galactose  (periplasm)
   Genes: KMDMHLFH_00840

193. UDPgalactose pyrophosphohydrolase, EC 3.6.1.45
   H2O + UDP-alpha-D-galactose(2-) -> alpha-D-galactose 1-phosphate(2-) + 2 hydron + uridine 5'-monophosphate(2-)  (periplasm)
   Genes: KMDMHLFH_00525

194. D-galactose 1-phosphatase, EC 3.1.3.94
   alpha-D-galactose 1-phosphate(2-) + H2O -> alpha-D-galactose + phosphate  (periplasm)
   Genes: KMDMHLFH_01076

195. UDP-N-acetyl-D-glucosamine pyrophosphohydrolase (periplasm), EC 3.6.1.45
   H2O + UDP-N-acetyl-alpha-D-glucosamine(2-) -> N-acetyl-alpha-D-glucosamine 1-phosphate(2-) + 2 hydron + uridine 5'-monophosphate(2-)  (periplasm)
   Genes: KMDMHLFH_00525

196. N-acetyl-D-glucosamine 1-phosphatase (periplasm), EC 3.1.3.10
   N-acetyl-alpha-D-glucosamine 1-phosphate(2-) + H2O -> N-acetyl-D-glucosamine + phosphate  (periplasm)

197. UDP-N-acetyl-D-galactosamine pyrophosphohydrolase (periplasm), EC 3.6.1.45
   H2O + UDP-N-acetyl-alpha-D-galactosamine(2-) -> N-acetyl-alpha-D-galactosamine 1-phosphate(2-) + 2 hydron + uridine 5'-monophosphate(2-)  (periplasm)
   Genes: KMDMHLFH_00525

198. N-acetyl-D-galactosamine 1-phosphatase (periplasm), EC 3.1.3.10
   N-acetyl-alpha-D-galactosamine 1-phosphate(2-) + H2O -> N-acetyl-alpha-D-galactosamine + phosphate  (periplasm)

199. UDP-D-glucuronate pyrophosphohydrolase (periplasm)
   H2O + UDP-alpha-D-glucuronate(3-) -> 1-phosphonato-alpha-D-glucuronate(3-) + 2 hydron + uridine 5'-monophosphate(2-)  (periplasm)
   Genes: KMDMHLFH_00525

200. Glucuronate 1-phosphate phosphatase (periplasm)
   1-phosphonato-alpha-D-glucuronate(3-) + H2O -> D-glucopyranuronate + phosphate  (periplasm)

201. 2,3-diaminopropionate amonnia lyase
   2,3-diaminopropionate + H2O -> 2 ammonium + pyruvate  (cytosol)
   Genes: KMDMHLFH_02972

202. b-galactosidase, EC 3.2.1.108, 3.2.1.23
   H2O + lactose -> alpha-D-galactose + D-glucopyranose  (periplasm)
   Genes: KMDMHLFH_02215

203. L-fucose isomerase, EC 5.3.1.3
   D-arabinopyranose <-> D-ribulose  (cytosol)
   Genes: KMDMHLFH_02893

204. ribose 5-phosphate phosphatase
   H2O + D-ribofuranose 5-phosphate(2-) -> phosphate + D-ribofuranose  (periplasm)
   Genes: KMDMHLFH_04367 or KMDMHLFH_00424

205. Alpha-amylase
   1,4-alpha-D-glucan -> Maltohexaose  (cytosol)
   Genes: KMDMHLFH_01945

206. Alpha-amylase (periplasm)
   1,4-alpha-D-glucan -> Maltohexaose  (periplasm)
   Genes: KMDMHLFH_03828

207. Uridine hydrolase, EC 3.2.2.3
   H2O + uridine -> D-ribofuranose + uracil  (cytosol)
   Genes: KMDMHLFH_02244 or KMDMHLFH_00655 or KMDMHLFH_00035

208. galactarate dehydratase, EC 4.2.1.42
   galactarate(2-) -> 5-dehydro-4-deoxy-D-glucarate(2-) + H2O  (cytosol)
   Genes: KMDMHLFH_03368

209. glycerol 2-phosphate phosphatase (periplasmic), EC 3.1.3.19
   glycerol 2-phosphate(2-) + H2O -> glycerol + phosphate  (periplasm)
   Genes: KMDMHLFH_04367 or KMDMHLFH_00424

210. UDPglucose pyrophosphohydrolase, EC 3.6.1.45, 3.6.1.8, 3.6.1.9
   H2O + UDP-alpha-D-glucose(2-) -> D-glucopyranose 1-phosphate(2-) + 2 hydron + uridine 5'-monophosphate(2-)  (periplasm)
   Genes: KMDMHLFH_00525

211. galactonate dehydratase, EC 4.2.1.140, 4.2.1.6
   D-galactonate -> 2-dehydro-3-deoxy-D-galactonate + H2O  (cytosol)
   Genes: KMDMHLFH_03959

212. 2-deoxyglucose-6-phosphatase, EC 3.1.3.68
   2-deoxy-D-glucopyranose 6-phosphate(2-) + H2O -> 2-deoxy-D-glucopyranose + phosphate  (cytosol)
   Genes: KMDMHLFH_04090 or KMDMHLFH_01750 or KMDMHLFH_02374 or KMDMHLFH_00488

213. 6-phospho-beta-glucosidase
   6-phosphonato-beta-D-glucosyl-(1->4)-D-glucose(2-) + H2O -> D-glucopyranose 6-phosphate(2-) + D-glucopyranose  (cytosol)
   Genes: KMDMHLFH_01756 or KMDMHLFH_02790 or KMDMHLFH_03987

214. D(-)-tartrate dehydratase, EC 4.2.1.81
   D-tartrate(2-) -> H2O + oxaloacetate(2-)  (cytosol)
   Genes: KMDMHLFH_04408

215. cyclic bis(3->5')diguanylate phosphodiesterase
   c-di-GMP(2-) + H2O -> pGpG(3-) + hydron  (cytosol)
   Genes: KMDMHLFH_02551 or KMDMHLFH_01545 or KMDMHLFH_03779 or KMDMHLFH_01402 or KMDMHLFH_00390

216. 1-O-Methyl-Beta-D-glucuronidase
   1-O-methyl-Beta-D-glucuronate + H2O -> D-glucopyranuronate + methanol  (cytosol)
   Genes: KMDMHLFH_01640

217. glycerol-2-phosphate phosphatase, EC 3.1.3.19
   glycerol 2-phosphate(2-) + H2O -> glycerol + phosphate  (cytosol)
   Genes: KMDMHLFH_02585

218. 2-hydroxyethyldisulfide reductase
   2,2'-dithiodiethanol + 2 glutathionate(1-) -> glutathione disulfide(2-) + 2 mercaptoethanol  (cytosol)
   Genes: KMDMHLFH_03215 or KMDMHLFH_02383

219. phenylhydantoinase
   D-5-phenylhydantoin + H2O -> N-carbamoyl-D-phenylglycine  (cytosol)
   Genes: KMDMHLFH_02974

220. chito-oligosaccharide mono-deacetylase
   diacetylchitobiose-6'-phosphate(2-) + H2O -> acetate + N'-monoacetylchitobiose-6'-phosphate(1-)  (cytosol)
   Genes: KMDMHLFH_01755

221. monoacetylchitobiose-6-phosphate hydrolase
   H2O + N'-monoacetylchitobiose-6'-phosphate(1-) -> N-acetyl-D-glucosamine 6-phosphate(2-) + 2-ammonio-2-deoxy-D-glucopyranose  (cytosol)
   Genes: KMDMHLFH_01756

222. erythrose-4-phosphate phosphatase
   D-erythrose 4-phosphate(2-) + H2O -> D-erythrose + phosphate  (cytosol)
   Genes: KMDMHLFH_00900 or KMDMHLFH_02374 or KMDMHLFH_02762 or KMDMHLFH_04090 or KMDMHLFH_01750

223. Ribulose-5-Phosphate Phosphatase
   H2O + D-ribulose 5-phosphate(2-) -> phosphate + D-ribulose  (cytosol)
   Genes: KMDMHLFH_02374

224. 3-phosphohydroxypyruvate phosphatase
   3-phosphonatooxypyruvate(3-) + H2O -> 3-hydroxypyruvate + phosphate  (cytosol)
   Genes: KMDMHLFH_01831

225. L-rhamnonate dehydratase
   L-rhamnonate <-> H2O + 2-dehydro-3-deoxy-L-rhamnonate  (cytosol)
   Genes: KMDMHLFH_02330

226. D-fructose 1-phosphate phosphatase
   beta-D-fructofuranose 1-phosphate(2-) + H2O -> beta-D-fructofuranose + phosphate  (cytosol)
   Genes: KMDMHLFH_02762 or KMDMHLFH_02374 or KMDMHLFH_00900 or KMDMHLFH_03964

227. 2-O-alpha-mannosyl-6-phosphate-D-glycerate hydrolase, EC 3.2.1.170
   H2O + 2-O-(6-phospho-alpha-D-mannosyl)-D-glycerate -> D-glycerate + alpha-D-mannose 6-phosphate(2-)  (cytosol)
   Genes: GAP

228. fructoselysine 3-epimerase
   psicosyllysine(1+) <-> fructosyllysine(1+)  (cytosol)
   Genes: GAP

229. D-xylonate dehydratase
   D-xylonate <-> 2-dehydro-3-deoxy-D-arabinonate + H2O  (cytosol)
   Genes: GAP

230. hydroxyphenylacetyl-CoA thioesterase
   3,4-dihydroxyphenylacetyl-CoA(4-) + H2O -> (3,4-dihydroxyphenyl)acetate + coenzyme A(4-) + hydron  (cytosol)
   Genes: GAP

231. sulfoquinovosidase
   H2O + 3-(alpha-D-6-sulfoquinovosyl)-sn-glycerol(1-) -> glycerol + 6-sulfo-alpha-D-quinovose(1-)  (cytosol)
   Genes: GAP

232. sulfoquinovose isomerase
   6-sulfo-alpha-D-quinovose(1-) -> 6-deoxy-6-sulfo-D-fructofuranose(1-)  (cytosol)
   Genes: GAP

233. 2-hydroxycyclohepta-1,4,6-triene-1-carboxyl-CoA thioesterase
   2-hydroxycyclohepta-1,4,6-triene-1-carboxyl-CoA + H2O -> 2-hydroxycyclohepta-1,4,6-triene-1-carboxylate + coenzyme A(4-)  (cytosol)
   Genes: GAP

Subsystem: Alternate Carbon Metabolism